# Metabolic pathways - Aquimarina sp. AD10 (part 3 of 4)
KEGG pathway aqd01100
Organism: Aquimarina sp. AD10 (Prokaryotes > Bacteria > Bacteroidota > Aquimarina)
The steps and any description are KEGG's general ones. This genome's genes are matched to them by orthology.
Only part of this genome's gene assignments is listed here.

## Further reactions
* Phosphoenolpyruvate <=> Pyruvate. ATP + Pyruvate <=> ADP + Phosphoenolpyruvate (R00200, EC 2.7.1.40). Catalysed by pyruvate kinase: pyk (D1816_16865).
* L-2-Aminoadipate 6-semialdehyde <=> L-2-Aminoadipate (R13037). Catalysed by L-aminoadipate-semialdehyde dehydrogenase: D1816_15840.
* Precorrin 2 <=> Precorrin 3A. S-Adenosyl-L-methionine + Precorrin 2 <=> S-Adenosyl-L-homocysteine + Precorrin 3A + H+ (R03948, EC 2.1.1.130). Catalysed by precorrin-2/cobalt-factor-2 C20-methyltransferase: cobI.
* Precorrin 6Y <=> Precorrin 8X. 2 S-Adenosyl-L-methionine + Precorrin 6Y <=> 2 S-Adenosyl-L-homocysteine + Precorrin 8X + CO2 (R05149, EC 2.1.1.132). Catalysed by precorrin-6B C5,15-methyltransferase / cobalt-precorrin-6B C5,C15-methyltransferase: cbiE.
* Hydrogenobyrinate <=> Hydrogenobyrinate a,c diamide. Hydrogenobyrinate + 2 L-Glutamine + 2 ATP + 2 H2O <=> Hydrogenobyrinate a,c diamide + 2 Orthophosphate + 2 L-Glutamate + 2 ADP (R05224, EC 6.3.5.9). Catalysed by cobyrinic acid a,c-diamide synthase: D1816_22840.
* Hydrogenobyrinate a,c diamide <=> Cob(II)yrinate a,c diamide. Hydrogenobyrinate a,c diamide + Cobalt ion + ATP + H2O <=> Cob(II)yrinate a,c diamide + Orthophosphate + ADP + H+ (R05227, EC 6.6.1.2). Catalysed by cobaltochelatase CobN: cobN (D1816_22835).
* Glycine <=> L-Serine. 5,10-Methylenetetrahydrofolate + Glycine + H2O <=> Tetrahydrofolate + L-Serine (R00945, EC 2.1.2.1). Catalysed by glycine hydroxymethyltransferase: D1816_25385.
* L-Serine <=> Hydroxypyruvate. L-Serine + Glyoxylate <=> Hydroxypyruvate + Glycine (R00588, EC 2.6.1.45). Catalysed by alanine-glyoxylate transaminase / serine-glyoxylate transaminase / serine-pyruvate transaminase: D1816_08990.
* UDP-3-O-(3-hydroxytetradecanoyl)-D-glucosamine <=> UDP-2,3-bis(3-hydroxytetradecanoyl)glucosamine. UDP-3-O-(3-hydroxytetradecanoyl)-D-glucosamine + (3R)-3-Hydroxytetradecanoyl-[acyl-carrier protein] <=> UDP-2,3-bis(3-hydroxytetradecanoyl)glucosamine + Acyl-carrier protein (R04550, EC 2.3.1.191). Catalysed by UDP-3-O-[3-hydroxymyristoyl] glucosamine N-acyltransferase: lpxD (D1816_05440).
* UDP-2,3-bis(3-hydroxytetradecanoyl)glucosamine + Lipid X <=> Lipid A disaccharide. UDP-2,3-bis(3-hydroxytetradecanoyl)glucosamine + Lipid X <=> UDP + Lipid A disaccharide (R04606, EC 2.4.1.182). Catalysed by lipid-A-disaccharide synthase: D1816_13395.
* Lipid A disaccharide <=> 2,3,2'3'-Tetrakis(3-hydroxytetradecanoyl)-D-glucosaminyl-1,6-beta-D-glucosamine 1,4'-bisphosphate. ATP + Lipid A disaccharide <=> ADP + 2,3,2'3'-Tetrakis(3-hydroxytetradecanoyl)-D-glucosaminyl-1,6-beta-D-glucosamine 1,4'-bisphosphate (R04657, EC 2.7.1.130). Catalysed by tetraacyldisaccharide 4'-kinase: lpxK (D1816_23225).
* Glyoxylate + L-Glutamate <=> 2-Oxoglutarate + Glycine. Glycine + 2-Oxoglutarate <=> Glyoxylate + L-Glutamate (R00372, EC 2.6.1.44). Catalysed by alanine-glyoxylate transaminase / serine-glyoxylate transaminase / serine-pyruvate transaminase: D1816_08990.
* Glyoxylate <=> Glycine. L-Alanine + Glyoxylate <=> Pyruvate + Glycine (R00369, EC 2.6.1.44). Catalysed by alanine-glyoxylate transaminase / serine-glyoxylate transaminase / serine-pyruvate transaminase: D1816_08990.
* 3-Ketoglutaryl-[acp] methyl ester <=> 3-Hydroxyglutaryl-[acp] methyl ester. 3-Ketoglutaryl-[acp] methyl ester + NADPH + H+ <=> 3-Hydroxyglutaryl-[acp] methyl ester + NADP+ (R10116, EC 1.1.1.100). Catalysed by 3-oxoacyl-[acyl-carrier protein] reductase: D1816_04710.
* 3-Ketopimeloyl-[acp] methyl ester <=> 3-Hydroxypimeloyl-[acp] methyl ester. 3-Ketopimeloyl-[acp] methyl ester + NADPH + H+ <=> 3-Hydroxypimeloyl-[acp] methyl ester + NADP+ (R10120, EC 1.1.1.100). Catalysed by 3-oxoacyl-[acyl-carrier protein] reductase: D1816_04710.
* Uridine <=> alpha-D-Ribose 1-phosphate. Uridine + Orthophosphate <=> Uracil + alpha-D-Ribose 1-phosphate (R01876, EC 2.4.2.3). Catalysed by uridine phosphorylase: D1816_06185.
* L-Tyrosine <=> Iminoglycine. L-Tyrosine + S-Adenosyl-L-methionine + Reduced acceptor <=> Iminoglycine + 4-Cresol + 5'-Deoxyadenosine + L-Methionine + Acceptor (R10246, EC 4.1.99.19). Catalysed by 2-iminoacetate synthase: thiH (D1816_18205).
* Aminoimidazole ribotide <=> 4-Amino-2-methyl-5-(phosphooxymethyl)pyrimidine. Aminoimidazole ribotide + S-Adenosyl-L-methionine <=> 4-Amino-2-methyl-5-(phosphooxymethyl)pyrimidine + 5'-Deoxyadenosine + L-Methionine + Formate + CO (R03472, EC 4.1.99.17). Catalysed by phosphomethylpyrimidine synthase: thiC (D1816_18180).
* Thiamin monophosphate <=> Thiamin diphosphate. ATP + Thiamin monophosphate <=> ADP + Thiamin diphosphate (R00617, EC 2.7.4.16). Catalysed by thiamine-monophosphate kinase: thiL (D1816_16760).
* 2-Methoxy-6-all-trans-polyprenyl-1,4-benzoquinol <=> 5-Methoxy-2-methyl-3-(all-trans-polyprenyl)benzene-1,4-diol. S-Adenosyl-L-methionine + 2-Methoxy-6-all-trans-polyprenyl-1,4-benzoquinol <=> S-Adenosyl-L-homocysteine + 5-Methoxy-2-methyl-3-(all-trans-polyprenyl)benzene-1,4-diol (R09737, EC 2.1.1.201). Catalysed by demethylmenaquinone methyltransferase / 2-methoxy-6-polyprenyl-1,4-benzoquinol methylase: ubiE.
* Phenylacetyl-CoA <=> 2-(1,2-Epoxy-1,2-dihydrophenyl)acetyl-CoA. Phenylacetyl-CoA + Oxygen + NADPH + H+ <=> 2-(1,2-Epoxy-1,2-dihydrophenyl)acetyl-CoA + H2O + NADP+ (R09838, EC 1.14.13.149). Catalysed by ring-1,2-phenylacetyl-CoA epoxidase subunit PaaC: paaI (D1816_21345); ring-1,2-phenylacetyl-CoA epoxidase subunit PaaD: paaJ (D1816_21350); ring-1,2-phenylacetyl-CoA epoxidase subunit PaaE: D1816_16070.
* 2-(1,2-Epoxy-1,2-dihydrophenyl)acetyl-CoA <=> 2-Oxepin-2(3H)-ylideneacetyl-CoA (R09837, EC 5.3.3.18). Catalysed by 2-(1,2-epoxy-1,2-dihydrophenyl)acetyl-CoA isomerase: D1816_21360.
* 2-Oxepin-2(3H)-ylideneacetyl-CoA <=> 3-Oxo-5,6-dehydrosuberyl-CoA semialdehyde. 2-Oxepin-2(3H)-ylideneacetyl-CoA + H2O <=> 3-Oxo-5,6-dehydrosuberyl-CoA semialdehyde (R09836, EC 3.3.2.12). Catalysed by oxepin-CoA hydrolase / 3-oxo-5,6-dehydrosuberyl-CoA semialdehyde dehydrogenase: paaZ (D1816_21385).
* 3-Oxo-5,6-dehydrosuberyl-CoA semialdehyde <=> 3-Oxo-5,6-dehydrosuberyl-CoA. 3-Oxo-5,6-dehydrosuberyl-CoA semialdehyde + NADP+ + H2O <=> 3-Oxo-5,6-dehydrosuberyl-CoA + NADPH + H+ (R09820, EC 1.2.1.91). Catalysed by oxepin-CoA hydrolase / 3-oxo-5,6-dehydrosuberyl-CoA semialdehyde dehydrogenase: paaZ.
* 3-Oxo-5,6-dehydrosuberyl-CoA <=> 5-Carboxy-2-pentenoyl-CoA. 3-Oxo-5,6-dehydrosuberyl-CoA + CoA <=> 5-Carboxy-2-pentenoyl-CoA + Acetyl-CoA (R09839, EC 2.3.1.223). Catalysed by 2-(1,2-epoxy-1,2-dihydrophenyl)acetyl-CoA isomerase: D1816_21360.
* (3S)-3-Hydroxyadipyl-CoA <=> 3-Oxoadipyl-CoA. (3S)-3-Hydroxyadipyl-CoA + NAD+ <=> 3-Oxoadipyl-CoA + NADH + H+ (R06941, EC 1.1.1.157). Catalysed by 3-hydroxybutyryl-CoA dehydrogenase: D1816_21365.
* 3-Hydroxy-L-kynurenine <=> 3-Hydroxyanthranilate. 3-Hydroxy-L-kynurenine + H2O <=> 3-Hydroxyanthranilate + L-Alanine (R02668, EC 3.7.1.3). Catalysed by kynureninase: kynU (D1816_10650).
* Quinolinate <=> Nicotinate D-ribonucleotide. Nicotinate D-ribonucleotide + Diphosphate + CO2 <=> Quinolinate + 5-Phospho-alpha-D-ribose 1-diphosphate (R03348, EC 2.4.2.19). Catalysed by nicotinate-nucleotide pyrophosphorylase (carboxylating): nadC (D1816_06550).
* Deamino-NAD+ <=> NAD+. ATP + Deamino-NAD+ + Ammonia <=> AMP + Diphosphate + NAD+ (R00189, EC 6.3.1.5). Catalysed by NAD+ synthase: nadE (D1816_11595).
* 3-Methylcrotonyl-CoA <=> 3-Methylglutaconyl-CoA. ATP + 3-Methylcrotonyl-CoA + HCO3- <=> ADP + Orthophosphate + 3-Methylglutaconyl-CoA (R04138, EC 6.4.1.4). Catalysed by 3-methylcrotonyl-CoA carboxylase beta subunit: D1816_03425.
* D-Mannose 6-phosphate <=> D-Mannose 1-phosphate (R01818, EC 5.4.2.8). Catalysed by phosphomannomutase: glmM (D1816_01500).
* D-Glyceraldehyde 3-phosphate + Pyruvate <=> 1-Deoxy-D-xylulose 5-phosphate. Pyruvate + D-Glyceraldehyde 3-phosphate <=> 1-Deoxy-D-xylulose 5-phosphate + CO2 (R05636, EC 2.2.1.7). Catalysed by 1-deoxy-D-xylulose-5-phosphate synthase: dxs (D1816_13635).
* (6Z,9Z,12Z,15Z,18Z,21Z)-Tetracosahexaenoyl-CoA => (2E,6Z,9Z,12Z,15Z,18Z,21Z)-Tetracosaheptaenoyl-CoA. (6Z,9Z,12Z,15Z,18Z,21Z)-Tetracosahexaenoyl-CoA + Oxygen <=> (2E,6Z,9Z,12Z,15Z,18Z,21Z)-Tetracosaheptaenoyl-CoA + Hydrogen peroxide (R07934, EC 1.3.3.6). Catalysed by acyl-CoA oxidase: D1816_01010.
* (6Z,9Z,12Z,15Z,18Z)-Tetracosapentaenoyl-CoA => (2E,6Z,9Z,12Z,15Z,18Z)-Tetracosahexaenoyl-CoA. (6Z,9Z,12Z,15Z,18Z)-Tetracosapentaenoyl-CoA + Oxygen <=> (2E,6Z,9Z,12Z,15Z,18Z)-Tetracosahexaenoyl-CoA + Hydrogen peroxide (R07950, EC 1.3.3.6). Catalysed by acyl-CoA oxidase: D1816_01010.
* N-Acetyl-L-glutamate <=> N-Acetyl-L-glutamate 5-phosphate. ATP + N-Acetyl-L-glutamate <=> ADP + N-Acetyl-L-glutamate 5-phosphate (R02649, EC 2.7.2.8). Catalysed by acetylglutamate kinase: argB (D1816_00545).
* Indoleglycerol phosphate <=> Indole. Indoleglycerol phosphate <=> Indole + D-Glyceraldehyde 3-phosphate (R02340, EC 4.2.1.20). Catalysed by tryptophan synthase beta chain: trpB.
* 3-Methyl-2-oxobutanoic acid <=> 2-Dehydropantoate. 5,10-Methylenetetrahydrofolate + 3-Methyl-2-oxobutanoic acid + H2O <=> Tetrahydrofolate + 2-Dehydropantoate (R01226, EC 2.1.2.11). Catalysed by 3-methyl-2-oxobutanoate hydroxymethyltransferase: panB (D1816_01460).
* D-4'-Phosphopantothenate <=> (R)-4'-Phosphopantothenoyl-L-cysteine. CTP + D-4'-Phosphopantothenate + L-Cysteine <=> CMP + Diphosphate + (R)-4'-Phosphopantothenoyl-L-cysteine (R04231, EC 6.3.2.5). Catalysed by phosphopantothenoylcysteine decarboxylase / phosphopantothenate---cysteine ligase: coaBC (D1816_25220).
* (R)-4'-Phosphopantothenoyl-L-cysteine <=> Pantetheine 4'-phosphate. (R)-4'-Phosphopantothenoyl-L-cysteine <=> Pantetheine 4'-phosphate + CO2 (R03269, EC 4.1.1.36). Catalysed by phosphopantothenoylcysteine decarboxylase / phosphopantothenate---cysteine ligase: coaBC.
* 2-Dehydro-3-deoxy-D-arabino-heptonate 7-phosphate <=> 3-Dehydroquinate. 2-Dehydro-3-deoxy-D-arabino-heptonate 7-phosphate <=> 3-Dehydroquinate + Orthophosphate (R03083, EC 4.2.3.4). Catalysed by 3-dehydroquinate synthase: aroB (D1816_05525).
* 3-Dehydroquinate <=> 3-Dehydroshikimate. 3-Dehydroquinate <=> 3-Dehydroshikimate + H2O (R03084, EC 4.2.1.10). Catalysed by 3-dehydroquinate dehydratase II: aroQ (D1816_04940).
* Acetate <=> Acetyl-CoA. ATP + Acetate + CoA <=> AMP + Diphosphate + Acetyl-CoA (R00235, EC 6.2.1.1). Catalysed by acetyl-CoA synthetase: acs (D1816_00620).
* L-Gulonate <=> L-Gulono-1,4-lactone. L-Gulono-1,4-lactone + H2O <=> L-Gulonate (R02933, EC 3.1.1.17). Catalysed by gluconolactonase: D1816_01495.
* 5,10-Methylenetetrahydrofolate <=> 5-Methyltetrahydrofolate. 5-Methyltetrahydrofolate + NAD+ <=> 5,10-Methylenetetrahydrofolate + NADH + H+ (R07168, EC 1.5.1.54). Catalysed by methylenetetrahydrofolate reductase (NADH): metF (D1816_11770).
* 2-Oxo-3-hydroxy-4-phosphobutanoate <=> O-Phospho-4-hydroxy-L-threonine. O-Phospho-4-hydroxy-L-threonine + 2-Oxoglutarate <=> 2-Oxo-3-hydroxy-4-phosphobutanoate + L-Glutamate (R05085, EC 2.6.1.52). Catalysed by phosphoserine aminotransferase: D1816_03320.
* IMP <=> Inosine. IMP + H2O <=> Inosine + Orthophosphate (R01126, EC 3.1.3.5). Catalysed by 5'-nucleotidase: D1816_00960; 5'-nucleotidase: D1816_20325; 5'/3'-nucleotidase: surE (D1816_13385).
* AMP <=> Adenosine. AMP + H2O <=> Adenosine + Orthophosphate (R00183, EC 3.1.3.5). Catalysed by 5'-nucleotidase: D1816_00960; 5'-nucleotidase: D1816_20325; 5'/3'-nucleotidase: surE.
* Thiamin monophosphate <=> Thiamine. Thiamin monophosphate + H2O <=> Thiamine + Orthophosphate (R02135, EC 3.1.3.100). Catalysed by ribosome biogenesis GTPase / thiamine phosphate phosphatase: rsgA (D1816_11175), rsgA (D1816_11690).
* D-Glucose 1-phosphate <=> ADP-glucose. ATP + D-Glucose 1-phosphate <=> Diphosphate + ADP-glucose (R00948, EC 2.7.7.27). Catalysed by glucose-1-phosphate adenylyltransferase: D1816_03685.
* Amylose <=> Starch (R02110, EC 2.4.1.18). Catalysed by 1,4-alpha-glucan branching enzyme: glgB (D1816_03690).
* (Gal)1 (GlcNAc)2 (S)1 <=> (Gal)1 (GlcNAc)1 (S)1. G13074 + H2O <=> G01391 + N-Acetyl-D-glucosamine (R07809, EC 3.2.1.52). Catalysed by hexosaminidase: D1816_07640.
* (Gal)1 (GlcNAc)2 (S)2 <=> (Gal)1 (GlcNAc)1 (S)1. G13073 + H2O <=> G01391 + N-Acetyl-D-glucosamine 6-sulfate (R07810, EC 3.2.1.52). Catalysed by hexosaminidase: D1816_07640.
* D-Fructose 6-phosphate <=> D-Glucosamine 6-phosphate. L-Glutamine + D-Fructose 6-phosphate <=> L-Glutamate + D-Glucosamine 6-phosphate (R00768, EC 2.6.1.16). Catalysed by glutamine---fructose-6-phosphate transaminase (isomerizing): glmS (D1816_17755).
* UDP-N-acetyl-alpha-D-glucosamine <=> UDP-N-acetyl-3-(1-carboxyvinyl)-D-glucosamine. Phosphoenolpyruvate + UDP-N-acetyl-alpha-D-glucosamine <=> UDP-N-acetyl-3-(1-carboxyvinyl)-D-glucosamine + Orthophosphate (R00660, EC 2.5.1.7). Catalysed by UDP-N-acetylglucosamine 1-carboxyvinyltransferase: murA (D1816_06370).
* (2R)-3-Sulfolactate <=> 3-Sulfopyruvate. (2R)-3-Sulfolactate + NAD+ <=> 3-Sulfopyruvate + NADH + H+ (R07136, EC 1.1.1.37). Catalysed by malate dehydrogenase: mdh.
* L-Tyrosine <=> 3-(4-Hydroxyphenyl)pyruvate. L-Tyrosine + 2-Oxoglutarate <=> 3-(4-Hydroxyphenyl)pyruvate + L-Glutamate (R00734, EC 2.6.1.9). Catalysed by histidinol-phosphate aminotransferase: hisC.
* 3-(4-Hydroxyphenyl)pyruvate <=> Homogentisate. 3-(4-Hydroxyphenyl)pyruvate + Oxygen <=> Homogentisate + CO2 (R02521, EC 1.13.11.27). Catalysed by 4-hydroxyphenylpyruvate dioxygenase: hppD (D1816_17500).
* 4-Fumarylacetoacetate <=> Acetoacetate + Fumarate. Acetoacetate + Fumarate <=> 4-Fumarylacetoacetate + H2O (R01364, EC 3.7.1.2). Catalysed by fumarylacetoacetase: fahA (D1816_25380).
* Propanoyl-CoA <=> Propenoyl-CoA. Propanoyl-CoA + Oxygen <=> Propenoyl-CoA + Hydrogen peroxide (R12356, EC 1.3.3.6). Catalysed by acyl-CoA oxidase: D1816_01010.
* 5-Carboxymethyl-2-hydroxymuconate <=> 5-Carboxy-2-oxohept-3-enedioate (R04379, EC 5.3.3.10). Catalysed by 5-carboxymethyl-2-hydroxymuconate isomerase: D1816_24690.
* GTP <=> (8S)-3',8-Cyclo-7,8-dihydroguanosine 5'-triphosphate. GTP + S-Adenosyl-L-methionine + Reduced acceptor <=> (8S)-3',8-Cyclo-7,8-dihydroguanosine 5'-triphosphate + 5'-Deoxyadenosine + L-Methionine + Acceptor (R09394, EC 4.1.99.22). Catalysed by GTP 3',8-cyclase: moaA (D1816_18860).
* 8-Amino-7-(carboxyamino)nonanoate <=> Dethiobiotin. 8-Amino-7-(carboxyamino)nonanoate + ATP <=> Dethiobiotin + ADP + Orthophosphate (R12934, EC 6.3.3.3). Catalysed by dethiobiotin synthetase: bioD.
* ADP <=> ATP. ATP + NDP <=> ADP + Nucleoside triphosphate (R00331, EC 2.7.4.6). Catalysed by nucleoside-diphosphate kinase: D1816_08935.
* GDP <=> GTP. ATP + GDP <=> ADP + GTP (R00330, EC 2.7.4.6). Catalysed by nucleoside-diphosphate kinase: D1816_08935.
* L-Glutamate <=> L-Glutamyl 5-phosphate. ATP + L-Glutamate <=> ADP + L-Glutamyl 5-phosphate (R00239, EC 2.7.2.11). Catalysed by glutamate 5-kinase: proB (D1816_00535).
* Sulfate <=> Adenylyl sulfate. ATP + Sulfate <=> Diphosphate + Adenylyl sulfate (R00529, EC 2.7.7.4). Catalysed by sulfate adenylyltransferase subunit 2: cysD (D1816_11840).
* GMP <=> Guanosine. GMP + H2O <=> Guanosine + Orthophosphate (R01227, EC 3.1.3.5). Catalysed by 5'-nucleotidase: D1816_00960; 5'-nucleotidase: D1816_20325; 5'/3'-nucleotidase: surE.
* Chorismate <=> Prephenate (R01715, EC 5.4.99.5). Catalysed by chorismate mutase: D1816_11700.
* Phenylpyruvate <=> L-Phenylalanine. L-Phenylalanine + 2-Oxoglutarate <=> Phenylpyruvate + L-Glutamate (R00694, EC 2.6.1.9). Catalysed by histidinol-phosphate aminotransferase: hisC.
* L-Glutamate 5-semialdehyde <=> L-Glutamate. L-Glutamate 5-semialdehyde + NADP+ + H2O <=> L-Glutamate + NADPH + H+ (R13148, EC 1.2.1.88). Catalysed by 1-pyrroline-5-carboxylate dehydrogenase: pruA (D1816_10900).
* gamma-L-Glutamyl-L-cysteine <=> Glutathione. ATP + gamma-L-Glutamyl-L-cysteine + Glycine <=> ADP + Orthophosphate + Glutathione (R00497, EC 6.3.2.3). Catalysed by glutathione synthase: D1816_05015.
* UDP-alpha-D-galactose <=> UDP-alpha-D-galactofuranose (R00505, EC 5.4.99.9). Catalysed by UDP-galactopyranose mutase: glf (D1816_01765).
* Hexadecanoic acid <=> Palmitoyl-CoA. ATP + Hexadecanoic acid + CoA <=> AMP + Palmitoyl-CoA + Diphosphate (R01280, EC 6.2.1.3). Catalysed by long-chain-fatty-acid---CoA ligase: D1816_07480.
* 2-Oxoadipate <=> Glutaryl-CoA. 2-Oxoadipate + CoA + NAD+ <=> Glutaryl-CoA + CO2 + NADH + H+ (R01933, EC 1.2.1.-). Catalysed by dihydrolipoyl dehydrogenase: lpdA; 2-oxoglutarate dehydrogenase E2 component (dihydrolipoamide succinyltransferase): D1816_13525, D1816_21400, D1816_24195.
* 3-Oxostearoyl-[acp] <=> (3R)-3-Hydroxyoctadecanoyl-[acyl-carrier protein]. 3-Oxostearoyl-[acp] + NADPH + H+ <=> (3R)-3-Hydroxyoctadecanoyl-[acyl-carrier protein] + NADP+ (R07763, EC 1.1.1.100). Catalysed by 3-oxoacyl-[acyl-carrier protein] reductase: D1816_04710.
* Acetoacetyl-CoA <=> (S)-3-Hydroxybutanoyl-CoA. (S)-3-Hydroxybutanoyl-CoA + NADP+ <=> Acetoacetyl-CoA + NADPH + H+ (R01976, EC 1.1.1.157). Catalysed by 3-hydroxybutyryl-CoA dehydrogenase: D1816_21365.
* L-Glutamate <=> L-Glutamine. L-Glutamine + H2O <=> L-Glutamate + Ammonia (R00256, EC 6.3.5.5). Catalysed by carbamoyl-phosphate synthase large subunit: D1816_07325; carbamoyl-phosphate synthase small subunit: D1816_22305.
* L-Glutamate <=> D-Glutamate (R00260, EC 5.1.1.3). Catalysed by glutamate racemase: murI (D1816_12615).
* L-Glutamate <=> (S)-1-Pyrroline-5-carboxylate. (S)-1-Pyrroline-5-carboxylate + NAD+ + 2 H2O <=> L-Glutamate + NADH + H+ (R00707, EC 1.2.1.88). Catalysed by 1-pyrroline-5-carboxylate dehydrogenase: pruA.
* L-erythro-4-Hydroxyglutamate <=> L-1-Pyrroline-3-hydroxy-5-carboxylate. L-1-Pyrroline-3-hydroxy-5-carboxylate + NAD+ + 2 H2O <=> L-erythro-4-Hydroxyglutamate + NADH + H+ (R04444, EC 1.2.1.88). Catalysed by 1-pyrroline-5-carboxylate dehydrogenase: pruA.
* L-erythro-4-Hydroxyglutamate <=> L-1-Pyrroline-3-hydroxy-5-carboxylate. L-1-Pyrroline-3-hydroxy-5-carboxylate + NADP+ + 2 H2O <=> L-erythro-4-Hydroxyglutamate + NADPH + H+ (R04445, EC 1.2.1.88). Catalysed by 1-pyrroline-5-carboxylate dehydrogenase: pruA.
* L-erythro-4-Hydroxyglutamate <=> L-4-Hydroxyglutamate semialdehyde. L-erythro-4-Hydroxyglutamate + NADH + H+ <=> L-4-Hydroxyglutamate semialdehyde + NAD+ + H2O (R05051, EC 1.2.1.88). Catalysed by 1-pyrroline-5-carboxylate dehydrogenase: pruA.
* L-Serine + Glyoxylate <=> Glycine + Hydroxypyruvate. L-Serine + Pyruvate <=> Hydroxypyruvate + L-Alanine (R00585, EC 2.6.1.51). Catalysed by alanine-glyoxylate transaminase / serine-glyoxylate transaminase / serine-pyruvate transaminase: D1816_08990.
* Glycolaldehyde <=> Glycolate. Glycolaldehyde + NAD+ + H2O <=> Glycolate + NADH + H+ (R01333, EC 1.2.1.21). Catalysed by lactaldehyde dehydrogenase / glycolaldehyde dehydrogenase: D1816_23660.
* Hydroxypyruvate <=> 2-Hydroxy-3-oxopropanoate (R01394, EC 5.3.1.22). Catalysed by hydroxypyruvate isomerase: D1816_00570.
* Glycine <=> L-2-Amino-3-oxobutanoic acid. Acetyl-CoA + Glycine <=> CoA + L-2-Amino-3-oxobutanoic acid (R00371, EC 2.3.1.29). Catalysed by glycine C-acetyltransferase: D1816_03010.
* Acetate <=> Acetyl adenylate. ATP + Acetate <=> Diphosphate + Acetyl adenylate (R00316, EC 6.2.1.1). Catalysed by acetyl-CoA synthetase: acs.
* Acetyl adenylate <=> Acetyl-CoA. Acetyl adenylate + CoA <=> AMP + Acetyl-CoA (R00236, EC 6.2.1.1). Catalysed by acetyl-CoA synthetase: acs.
* Methylglyoxal <=> Pyruvate. Methylglyoxal + NAD+ + H2O <=> Pyruvate + NADH + H+ (R00203, EC 1.2.1.22). Catalysed by lactaldehyde dehydrogenase / glycolaldehyde dehydrogenase: D1816_23660.
* Pyruvate <=> Acetyl-CoA. Pyruvate + CoA + NAD+ <=> Acetyl-CoA + CO2 + NADH + H+ (R00209, EC 1.2.1.104). Catalysed by pyruvate dehydrogenase E1 component subunit alpha: pdhA (D1816_21815); pyruvate dehydrogenase E1 component subunit beta: D1816_12125; dihydrolipoyl dehydrogenase: lpdA; pyruvate dehydrogenase E2 component (dihydrolipoyllysine-residue acetyltransferase): D1816_21820.
* Phosphoenolpyruvate <=> Pyruvate. Nucleoside triphosphate + Pyruvate <=> NDP + Phosphoenolpyruvate (R02320, EC 2.7.1.40). Catalysed by pyruvate kinase: pyk.
* 2-Oxoglutarate <=> Succinyl-CoA. 2-Oxoglutarate + CoA + NAD+ <=> Succinyl-CoA + CO2 + NADH + H+ (R08549, EC 1.2.1.105). Catalysed by 2-oxoglutarate dehydrogenase E1 component: D1816_13530; dihydrolipoyl dehydrogenase: lpdA; 2-oxoglutarate dehydrogenase E2 component (dihydrolipoamide succinyltransferase): D1816_13525, D1816_21400, D1816_24195.
* Phenylpyruvate <=> 2-Hydroxyphenylacetate. Phenylpyruvate + Oxygen <=> 2-Hydroxyphenylacetate + CO2 (R01372, EC 1.13.11.27). Catalysed by 4-hydroxyphenylpyruvate dioxygenase: hppD.
* L-Phenylalanine <=> 2-Phenylacetamide. L-Phenylalanine + Oxygen <=> 2-Phenylacetamide + CO2 (R00698, EC 1.11.1.21). Catalysed by catalase-peroxidase: katG (D1816_00650), katG (D1816_08370).
* Mandelonitrile <=> Prunasin. Prunasin + H2O <=> Mandelonitrile + D-Glucose (R02558, EC 3.2.1.21). Catalysed by beta-glucosidase: D1816_13830, bglX (D1816_19995); beta-glucosidase: D1816_10575.
* Prunasin <=> Amygdalin. Prunasin + D-Glucose <=> Amygdalin + H2O (R02985, EC 3.2.1.21). Catalysed by beta-glucosidase: D1816_13830, bglX; beta-glucosidase: D1816_10575.
* Quercetin <=> Isoquercitrin. Isoquercitrin + H2O <=> Quercetin + beta-D-Glucose (R13065, EC 3.2.1.21). Catalysed by beta-glucosidase: D1816_13830, bglX; beta-glucosidase: D1816_10575.
* 4-Coumaryl alcohol <=> p-Hydroxyphenyl lignin (R04007, EC 1.11.1.21). Catalysed by catalase-peroxidase: katG.
* Coniferyl alcohol <=> Guaiacyl lignin (R02596, EC 1.11.1.21). Catalysed by catalase-peroxidase: katG.
* Sinapyl alcohol <=> Syringyl lignin (R03919, EC 1.11.1.21). Catalysed by catalase-peroxidase: katG.
* Itaconate <=> Itaconyl-CoA. ATP + Itaconate + CoA <=> ADP + Orthophosphate + Itaconyl-CoA (R02404, EC 6.2.1.5). Catalysed by succinyl-CoA synthetase alpha subunit: D1816_05410; succinyl-CoA synthetase beta subunit: D1816_24615.
* GDP <=> GTP. GTP + Pyruvate <=> GDP + Phosphoenolpyruvate (R00430, EC 2.7.1.40). Catalysed by pyruvate kinase: pyk.
* Xanthosine 5'-phosphate <=> Xanthosine. Xanthosine 5'-phosphate + H2O <=> Xanthosine + Orthophosphate (R02719, EC 3.1.3.5). Catalysed by 5'-nucleotidase: D1816_00960; 5'-nucleotidase: D1816_20325; 5'/3'-nucleotidase: surE.
* Deoxyguanosine <=> dGMP. dGMP + H2O <=> Deoxyguanosine + Orthophosphate (R01968, EC 3.1.3.5). Catalysed by 5'-nucleotidase: D1816_00960; 5'-nucleotidase: D1816_20325; 5'/3'-nucleotidase: surE.
* Tetrahydrofolate <=> 10-Formyltetrahydrofolate. 10-Formyltetrahydrofolate + H2O <=> Formate + Tetrahydrofolate (R00944, EC 3.5.1.10). Catalysed by formyltetrahydrofolate deformylase: purU (D1816_23860).
* Tetrahydrofolate <=> 5,10-Methenyltetrahydrofolate. 5'-Phosphoribosylglycinamide + 5,10-Methenyltetrahydrofolate + H2O <=> 5'-Phosphoribosyl-N-formylglycinamide + Tetrahydrofolate (R04326, EC 2.1.2.2). Catalysed by phosphoribosylglycinamide formyltransferase 1: D1816_16890.
* dATP <=> dADP. dATP + Pyruvate <=> dADP + Phosphoenolpyruvate (R01138, EC 2.7.1.40). Catalysed by pyruvate kinase: pyk.
* dAMP <=> Deoxyadenosine. dAMP + H2O <=> Deoxyadenosine + Orthophosphate (R02088, EC 3.1.3.5). Catalysed by 5'-nucleotidase: D1816_00960; 5'-nucleotidase: D1816_20325; 5'/3'-nucleotidase: surE.
* dAMP <=> Deoxyadenosine. ATP + Deoxyadenosine <=> ADP + dAMP (R02089, EC 2.7.1.76). Catalysed by deoxyadenosine/deoxycytidine kinase: D1816_11940.
* Hypoxanthine <=> Adenine. Adenine + H2O <=> Hypoxanthine + Ammonia (R01244, EC 3.5.4.2). Catalysed by adenine deaminase: D1816_24695.
* Dimethylallyl diphosphate <=> tRNA containing 6-isopentenyladenosine. Dimethylallyl diphosphate + tRNA adenine <=> Diphosphate + tRNA containing 6-isopentenyladenosine (R01122, EC 2.5.1.75). Catalysed by tRNA dimethylallyltransferase: miaA (D1816_25265).
* alpha-D-Glucose <=> D-Fructose (R00878, EC 5.3.1.5). Catalysed by xylose isomerase: D1816_13980.
* D-Fructose <=> D-Fructose 6-phosphate. ATP + D-Fructose <=> ADP + D-Fructose 6-phosphate (R00760, EC 2.7.1.4). Catalysed by fructokinase: D1816_00560.
* alpha-D-Glucose <=> beta-D-Glucose (R01602, EC 5.1.3.3). Catalysed by aldose 1-epimerase: D1816_23650.
* alpha-D-Glucose <=> Dextrin. Dextrin + H2O <=> D-Glucose + Dextrin (R01791, EC 3.2.1.10). Catalysed by oligo-1,6-glucosidase: D1816_20015.
* CTP <=> CMP. CTP + H2O <=> CMP + Diphosphate (R00515, EC 3.6.1.-). Catalysed by nucleoside triphosphate pyrophosphatase: maf (D1816_06565).
* CMP <=> Cytidine. CMP + H2O <=> Cytidine + Orthophosphate (R00511, EC 3.1.3.5). Catalysed by 5'-nucleotidase: D1816_00960; 5'-nucleotidase: D1816_20325; 5'/3'-nucleotidase: surE.
* Cytidine <=> Uridine. Cytidine + H2O <=> Uridine + Ammonia (R01878, EC 3.5.4.5). Catalysed by cytidine deaminase: D1816_21810.
* CMP <=> Cytidine. ATP + Cytidine <=> ADP + CMP (R00513, EC 2.7.1.48). Catalysed by uridine kinase: D1816_08785.
* CMP <=> Cytidine. UTP + Cytidine <=> UDP + CMP (R00516). Catalysed by uridine kinase: D1816_08785.
* CMP <=> Cytidine. GTP + Cytidine <=> GDP + CMP (R00517, EC 2.7.1.48). Catalysed by uridine kinase: D1816_08785.
* CMP <=> Cytidine. dATP + Cytidine <=> dADP + CMP (R01548). Catalysed by uridine kinase: D1816_08785.
* CMP <=> Cytidine. dGTP + Cytidine <=> dGDP + CMP (R02091). Catalysed by uridine kinase: D1816_08785.
* CMP <=> Cytidine. dCTP + Cytidine <=> dCDP + CMP (R02371). Catalysed by uridine kinase: D1816_08785.
* CMP <=> Cytidine. dUTP + Cytidine <=> dUDP + CMP (R02372). Catalysed by uridine kinase: D1816_08785.
* CDP <=> CMP. ATP + CMP <=> ADP + CDP (R00512, EC 2.7.4.25). Catalysed by CMP/dCMP kinase: D1816_05915.
* dUMP <=> dCMP. dCMP + H2O <=> dUMP + Ammonia (R01663, EC 3.5.4.12). Catalysed by dCMP deaminase: D1816_13695.
